Transport in Adlercreutzia equolifaciens DSM 19450
Subsystem of 1384484.3 (emmamglass/ProbioticsAndWomensHealth), a genome-scale metabolic model of Adlercreutzia equolifaciens DSM 19450. It holds 40 reactions.
The model file names no subsystems; reactions are grouped by the subsystem or pathway that their identifiers have in BiGG, VMH, KEGG or MetaCyc, so a group may be only a fragment of its pathway.

1. Light_rxn_1 (rxn31584_c)
   2 NADPH [cytosol] + O2 [cytosol] + 14 H+ [cytosol] -> 2 H2O [extracellular] + 12 H+ [extracellular] + 2 NADP [cytosol]

2. Vitamin B6 Transport (Plasma Membrane) (rxn13097_c)
   Pyridoxol [extracellular] <-> Pyridoxol [cytosol]

3. Fructose transport via PEP:Pyr PTS (f6p generating) (rxn10175_c)
   D-Fructose [extracellular] + Phosphoenolpyruvate [cytosol] -> Pyruvate [cytosol] + D-fructose-6-phosphate [cytosol]

4. Pantothenate sodium symporter (periplasm) (rxn09165_c)
   PAN [extracellular] + Na+ [extracellular] <-> Na+ [cytosol] + PAN [cytosol]

5. - (rxn32502_c)
   L-Glutamate [extracellular] + L-Proline [extracellular] <-> L-Glutamate [cytosol] + L-Proline [cytosol]

6. Aspartate-glutamate transporter (rxn13231_c)
   L-Glutamate [extracellular] + L-Aspartate [extracellular] <-> L-Glutamate [cytosol] + L-Aspartate [cytosol]

7. Abc-Type Manganese Permease Complex (rxn05149_c), EC 3.6.3.35, 3.A.1.15.-, 7.2.2.c
   Mn2+ [extracellular] + H2O [extracellular] + ATP [cytosol] <-> Mn2+ [cytosol] + ADP [cytosol] + Phosphate [cytosol] + H+ [cytosol]

8. Biotin ABC transporter (rxn05223_c)
   BIOT [extracellular] + H2O [extracellular] + ATP [cytosol] -> ADP [cytosol] + Phosphate [cytosol] + H+ [cytosol] + BIOT [cytosol]

9. Nonpolar-Amino-Acid-Transporting Atpase (rxn18585_c), EC 3.6.3.22
   L-Tryptophan [extracellular] + H2O [extracellular] + ATP [cytosol] -> ADP [cytosol] + Phosphate [cytosol] + L-Tryptophan [cytosol] + H+ [cytosol]

10. transport of so42- [extraorganism-cytosol](secondary symport) (rxn12369_c)
   Sulfate [extracellular] + H+ [extracellular] <-> Sulfate [cytosol] + H+ [cytosol]

11. sulfate transport via sodium symport (rxn12811_c)
   Sulfate [extracellular] + 2 Na+ [extracellular] <-> Sulfate [cytosol] + 2 Na+ [cytosol]

12. Mg2+-Importing Atpase (rxn08924_c), EC 3.6.3.2, 7.2.2.m
   Mg [extracellular] + H2O [extracellular] + ATP [cytosol] -> ADP [cytosol] + Phosphate [cytosol] + H+ [cytosol] + Mg [cytosol]

13. Cotransport of L-methionine and H+ (rxn47471_c)
   2 L-Methionine [extracellular] + 2 H+ [extracellular] <-> 2 L-Methionine [cytosol] + 2 H+ [cytosol]

14. Phosphate-Transporting Atpase (rxn05145_c), EC 3.6.3.27, 3.A.1.7.-, 7.3.2.1
   Phosphate [extracellular] + H2O [extracellular] + ATP [cytosol] -> ADP [cytosol] + 2 Phosphate [cytosol] + H+ [cytosol]

15. Rxnbwi-115367.Ce (rxn05166_c)
   Co2+ [extracellular] + H2O [extracellular] + ATP [cytosol] <-> ADP [cytosol] + Phosphate [cytosol] + H+ [cytosol] + Co2+ [cytosol]

16. inosine transport via diffusion (extracellular to periplasm) (rxn08754_c)
   Inosine [extracellular] <-> Inosine [cytosol]

17. Thiamine Transport Via Abc System (rxn05177_c), EC 7.6.2.p
   Thiamin [extracellular] + H2O [extracellular] + ATP [cytosol] -> ADP [cytosol] + Phosphate [cytosol] + H+ [cytosol] + Thiamin [cytosol]

18. Nonpolar-Amino-Acid-Transporting Atpase (rxn05168_c), EC 3.6.3.22
   L-Valine [extracellular] + H2O [extracellular] + ATP [cytosol] -> ADP [cytosol] + Phosphate [cytosol] + H+ [cytosol] + L-Valine [cytosol]

19. Nicotinamide Transport (rxn10867_c)
   Nicotinamide [extracellular] <-> Nicotinamide [cytosol]

20. Cotransport of L-leucine and H+ (rxn46214_c)
   2 L-Leucine [extracellular] + 2 H+ [extracellular] <-> 2 H+ [cytosol] + 2 L-Leucine [cytosol]

21. Riboflavin permease (rxn05224_c)
   Riboflavin [extracellular] <-> Riboflavin [cytosol]

22. Light_rxn_2 (rxn31585_c)
   3 ADP [cytosol] + 3 Phosphate [extracellular] + 14 H+ [extracellular] <-> 3 H2O [cytosol] + 3 ATP [cytosol] + 11 H+ [cytosol]

23. ATP phosphohydrolase (polar-amino-acid-importing) (rxn18579_c), EC 3.6.3.21
   H2O [extracellular] + ATP [cytosol] + L-Tyrosine [extracellular] -> ADP [cytosol] + Phosphate [cytosol] + H+ [cytosol] + L-Tyrosine [cytosol]

24. adenosine transport via diffusion (extracellular to periplasm) (rxn08069_c)
   Adenosine [extracellular] <-> Adenosine [cytosol]

25. deoxyuridine transport via diffusion (extracellular to periplasm) (rxn08377_c)
   Deoxyuridine [extracellular] <-> Deoxyuridine [cytosol]

26. calcium efflux  via ABC system (rxn05513_c), EC 3.6.3.-, 3.6.3.8, 7.2.2.h
   H2O [extracellular] + ATP [cytosol] + Ca2+ [extracellular] <-> ADP [cytosol] + Phosphate [cytosol] + Ca2+ [cytosol] + H+ [cytosol]

27. Folate Transport (Plasma Membrane) (rxn29888_c)
   Folate [extracellular] <-> Folate [cytosol]

28. Chloride/Proton Antiport (rxn08233_c)
   2 Cl- [extracellular] + H+ [extracellular] <-> H+ [cytosol] + 2 Cl- [cytosol]

29. Cotransport of L-histidine and H+ (rxn44825_c)
   2 H+ [extracellular] + 2 L-Histidine [extracellular] <-> 2 H+ [cytosol] + 2 L-Histidine [cytosol]

30. Cotransport of L-phenylalanine and H+ (rxn40745_c)
   2 L-Phenylalanine [extracellular] + 2 H+ [extracellular] <-> 2 L-Phenylalanine [cytosol] + 2 H+ [cytosol]

31. D-Glucose Transport Via Pep:Pyr Pts (rxn05226_c)
   D-Glucose [extracellular] + Phosphoenolpyruvate [cytosol] -> Pyruvate [cytosol] + D-glucose-6-phosphate [cytosol]

32. Atp Phosphohydrolase (Polar-Amino-Acid-Importing) (rxn05151_c), EC 3.6.3.21
   L-Lysine [extracellular] + H2O [extracellular] + ATP [cytosol] -> ADP [cytosol] + Phosphate [cytosol] + L-Lysine [cytosol] + H+ [cytosol]

33. Cotransport of L-serine and H+ (rxn42988_c)
   2 L-Serine [extracellular] + 2 H+ [extracellular] <-> 2 L-Serine [cytosol] + 2 H+ [cytosol]

34. Cotransport of L-glycine and H+ (rxn42058_c)
   2 Glycine [extracellular] + 2 H+ [extracellular] <-> 2 Glycine [cytosol] + 2 H+ [cytosol]

35. Nonpolar-Amino-Acid-Transporting Atpase (rxn05179_c), EC 3.6.3.22
   L-Isoleucine [extracellular] + H2O [extracellular] + ATP [cytosol] -> ADP [cytosol] + Phosphate [cytosol] + H+ [cytosol] + L-Isoleucine [cytosol]

36. sodium independent glutamine/arginine exchange (rxn27379_c)
   L-Arginine [extracellular] + L-Glutamine [extracellular] <-> L-Arginine [cytosol] + L-Glutamine [cytosol]

37. Atp Phosphohydrolase (Polar-Amino-Acid-Importing) (rxn05169_c), EC 3.6.3.21
   L-Threonine [extracellular] + H2O [extracellular] + ATP [cytosol] -> ADP [cytosol] + Phosphate [cytosol] + H+ [cytosol] + L-Threonine [cytosol]

38. Cotransport of L-alanine and H+ (rxn47859_c)
   2 L-Alanine [extracellular] + 2 H+ [extracellular] <-> 2 L-Alanine [cytosol] + 2 H+ [cytosol]

39. Trans-Rxnbwi-115637.Ce.Maizeexp.Asn_Asn (rxn05508_c)
   H+ [extracellular] + L-Asparagine [extracellular] <-> H+ [cytosol] + L-Asparagine [cytosol]

40. Cotransport of L-cysteine and H+ (rxn47074_c)
   2 H+ [extracellular] + 2 L-Cysteine [extracellular] <-> 2 H+ [cytosol] + 2 L-Cysteine [cytosol]